One subsystem of SRR9205963.asm1 (Gibbons-Lab/2021_microbiome_course_data), a genome-scale metabolic model of an organism or community that the file does not name: 7 reactions and 9 genes.
The model file names no subsystems; reactions are grouped by the subsystem or pathway that their identifiers have in BiGG, VMH, KEGG or MetaCyc, so a group may be only a fragment of its pathway.

1. CHOLD3
   Choline + NADP+ => Betaine aldehyde + H+ + NADPH  (cytosol)
   Genes: k141_36_27 or k141_63_139

2. Betaine-aldehyde dehydrogenase, EC 1.2.1.8
   Betaine aldehyde + H2O + NAD+ => Glycine betaine + 2 H+ + NADH  (cytosol)

3. Glycine-cleavage complex, EC 1.4.4.2
   Glycine + H+ + Lipoylprotein S2X => S Aminomethyldihydrolipoylprotein CH6NS2X + CO2  (cytosol)
   Genes: k141_61_263 or (k141_38_61 and k141_61_263) or (k141_61_263 and k141_63_18) or (k141_38_61 and k141_61_263 and k141_62_171)

4. 2-Oxobutanoate dehydrogenase, cytosolic
   2-Oxobutanoate + CoA + NAD+ => CO2 + NADH + Propanoyl-CoA  (cytosol)
   Genes: k141_16_1 or k141_62_171

5. SERDA
   L-Serine => 2-aminoprop-2-enoate + H2O + H+  (cytosol)
   Genes: k141_63_67

6. APDH
   2-aminoprop-2-enoate + H2O + H+ => Ammonium + Pyruvate  (cytosol)

7. Serine racemase, EC 5.1.1.10, 5.1.1.18
   L-Serine <=> D-Serine  (cytosol)
   Genes: k141_71_40

Subsystem: Glycine, serine and threonine metabolism